Fatty Acid Degradation in an organism or community that the file does not name
Subsystem of FNED7-bin-1_model_KBase_model (celawson87/reverseEcology), a genome-scale metabolic model of an organism or community that the file does not name. It holds 4 reactions and 3 genes.
The model file names no subsystems; reactions are grouped by the subsystem or pathway that their identifiers have in BiGG, VMH, KEGG or MetaCyc, so a group may be only a fragment of its pathway.

reaction | equation | compartment | EC | gene rule | PMID
(S)-3-Hydroxybutanoyl-CoA:NAD+ oxidoreductase | NAD + (S)-3-Hydroxybutyryl-CoA <=> NADH + H+ + Acetoacetyl-CoA | cytosol_0 | 1.1.1.211, 1.1.1.35 | ((FNED7-bin-1.genome.CDS.2951)) or ((FNED7-bin-1.genome.CDS.2951)) | -
Acetyl-CoA:acetyl-CoA C-acetyltransferase | 2 Acetyl-CoA <=> CoA + Acetoacetyl-CoA | cytosol_0 | 2.3.1.9 | FNED7-bin-1.genome.CDS.2950 | -
(S)-3-Hydroxybutanoyl-CoA 3-epimerase | (S)-3-Hydroxybutyryl-CoA <=> (R)-3-Hydroxybutanoyl-CoA | cytosol_0 | 5.1.2.3 | ((FNED7-bin-1.genome.CDS.2951)) or ((FNED7-bin-1.genome.CDS.2951)) | -
(S)-3-Hydroxybutanoyl-CoA hydro-lyase | (S)-3-Hydroxybutyryl-CoA <=> H2O + Crotonyl-CoA | cytosol_0 | 4.2.1.-, 4.2.1.17, 4.2.1.55 | FNED7-bin-1.genome.CDS.2932 or FNED7-bin-1.genome.CDS.2951 | -

Genes: FNED7-bin-1.genome.CDS.2951, FNED7-bin-1.genome.CDS.2950, FNED7-bin-1.genome.CDS.2932